# One carbon pool by folate - Amycolatopsis sp. DSM 110486
KEGG pathway amyd00670
Organism: Amycolatopsis sp. DSM 110486 (Prokaryotes > Bacteria > Actinomycetota > Amycolatopsis)
Derived from the reference map by orthology, which does not show that the pathway is active here.
Only part of this genome's gene assignments is listed here.
Class: Metabolism > Metabolism of cofactors and vitamins

Methionine degradation (module M00035, partly present):
1) L-Methionine => S-Adenosyl-L-methionine. Orthophosphate + Diphosphate + S-Adenosyl-L-methionine <=> ATP + L-Methionine + H2O (R00177, EC 2.5.1.6). Catalysed by S-adenosylmethionine synthetase: metK (K1T34_32005).
2) S-Adenosyl-L-methionine => S-Adenosyl-L-homocysteine. S-Adenosyl-L-methionine + DNA cytosine <=> S-Adenosyl-L-homocysteine + 5-Methylcytosine in DNA (R04858, EC 2.1.1.37). Catalysed by DNA (cytosine-5)-methyltransferase 1: dcm (K1T34_17350).
3) S-Adenosyl-L-homocysteine => L-Homocysteine. S-Adenosyl-L-homocysteine + H2O <=> Adenosine + L-Homocysteine (R00192, EC 3.13.2.1). Catalysed by adenosylhomocysteinase: ahcY (K1T34_10270).
4) L-Serine + L-Homocysteine => L-Cystathionine. Reaction R01290.

Further reactions:
* Tetrahydrofolate <=> 5,10-Methylenetetrahydrofolate. 5,10-Methylenetetrahydrofolate + Glycine + H2O <=> Tetrahydrofolate + L-Serine (R00945, EC 2.1.2.1). Catalysed by glycine hydroxymethyltransferase: K1T34_43885.
* Choline => Betaine aldehyde. Choline + Acceptor <=> Betaine aldehyde + Reduced acceptor (R01025, EC 1.1.99.1). Catalysed by choline dehydrogenase: betA (K1T34_43855).
* 5-Methyltetrahydrofolate <=> Tetrahydrofolate. 5-Methyltetrahydrofolate + L-Homocysteine <=> Tetrahydrofolate + L-Methionine (R00946, EC 2.1.1.13). Catalysed by 5-methyltetrahydrofolate--homocysteine methyltransferase: metH (K1T34_34730).
* Tetrahydrofolate <=> 5,10-Methylenetetrahydrofolate. [Protein]-S8-aminomethyldihydrolipoyllysine + Tetrahydrofolate <=> Dihydrolipoylprotein + 5,10-Methylenetetrahydrofolate + Ammonia (R04125, EC 2.1.2.10). Catalysed by glycine cleavage system T protein (aminomethyltransferase): gcvT (K1T34_27525).
* 5,10-Methylenetetrahydrofolate <=> Dihydrofolate. dUMP + 5,10-Methylenetetrahydrofolate <=> Dihydrofolate + dTMP (R02101, EC 2.1.1.45). Catalysed by thymidylate synthase: K1T34_15695.
* 5,10-Methylenetetrahydrofolate <=> Tetrahydrofolate. 5,10-Methylenetetrahydrofolate + dUMP + NADPH + H+ <=> Tetrahydrofolate + dTMP + NADP+ (R06613, EC 2.1.1.148). Catalysed by thymidylate synthase (FAD): thyX (K1T34_00170).
* 5,10-Methenyltetrahydrofolate => Folinic acid. Folinic acid <=> 5,10-Methenyltetrahydrofolate + H2O (R02300, EC 2.1.2.10). Catalysed by glycine cleavage system T protein (aminomethyltransferase): gcvT.
* 5,10-Methenyltetrahydrofolate => Tetrahydrofolate. 5'-Phosphoribosylglycinamide + 5,10-Methenyltetrahydrofolate + H2O <=> 5'-Phosphoribosyl-N-formylglycinamide + Tetrahydrofolate (R04326, EC 2.1.2.2). Catalysed by phosphoribosylglycinamide formyltransferase 1: purN (K1T34_22555).
* 10-Formyltetrahydrofolate => Tetrahydrofolate. 10-Formyltetrahydrofolate + H2O <=> Formate + Tetrahydrofolate (R00944, EC 3.5.1.10). Catalysed by formyltetrahydrofolate deformylase: purU (K1T34_20920), purU (K1T34_38890), purU (K1T34_43910), purU (K1T34_48050).
* 10-Formyltetrahydrofolate <=> Tetrahydrofolate. 10-Formyltetrahydrofolate + 5'-Phosphoribosylglycinamide <=> Tetrahydrofolate + 5'-Phosphoribosyl-N-formylglycinamide (R04325, EC 2.1.2.2). Catalysed by phosphoribosylglycinamide formyltransferase 1: purN.
* 10-Formyltetrahydrofolate <=> Tetrahydrofolate. 10-Formyltetrahydrofolate + 1-(5'-Phosphoribosyl)-5-amino-4-imidazolecarboxamide <=> Tetrahydrofolate + 1-(5'-Phosphoribosyl)-5-formamido-4-imidazolecarboxamide (R04560, EC 2.1.2.3). Catalysed by phosphoribosylaminoimidazolecarboxamide formyltransferase / IMP cyclohydrolase: purH (K1T34_22560).

Other genes on the map:
* gcvP (K1T34_27520): glycine cleavage system P protein (glycine dehydrogenase) [K00281; EC 1.4.4.2]
* lpdA (K1T34_04730): dihydrolipoyl dehydrogenase [K00382; EC 1.8.1.4]
* lpdA (K1T34_28955): dihydrolipoyl dehydrogenase [K00382; EC 1.8.1.4]
* gcvH (K1T34_06200): glycine cleavage system H protein [K02437]
* gcvH (K1T34_27530): glycine cleavage system H protein [K02437]
* gcvH (K1T34_45685): glycine cleavage system H protein [K02437]

Modules complete in this genome:
* Glycine cleavage system (M00621)
